Valine, leucine, and isoleucine metabolism in Mycobacterium abscessus 3A 0122 S
Subsystem of AGORA2 Mycobacterium abscessus 3A 0122 S, a genome-scale metabolic model of Mycobacterium abscessus 3A 0122 S, version 2.01. It holds 42 reactions and 78 genes.
Reactions are grouped by the subsystem they have in other AGORA2 strains.

1. (S)-2-methylbutanoyl-CoA:enzyme N6-(dihydrolipoyl)lysine S-(2-methylbutanoyl)transferase (2MEBCOADH), EC 2.3.1.168
   2-methylbutanoyl-CoA(4-) + dihydrolipoamide <-> S-(2-Methylbutanoyl)-dihydrolipoamide + Coenzyme A  (cytoplasm)
   Genes: HK02_RS17770 or HK02_RS01240 or HK02_RS22860

2. 3-methylbutanoyl-CoA:enzyme N6-(dihydrolipoyl)lysine (3MEBCOADH), EC 2.3.1.168
   dihydrolipoamide + Isovaleryl-CoA <-> S-(2-Methylbutanoyl)-dihydrolipoamide + Coenzyme A  (cytoplasm)
   Genes: HK02_RS17770 or HK02_RS01240 or HK02_RS22860

3. LPAMMBT2, EC 1.2.4.4
   2-Methyl-1-hydroxybutyl-TPP + lipoamide <-> S-(2-Methylbutanoyl)-dihydrolipoamide + Thiamine diphosphate  (cytoplasm)
   Genes: HK02_RS22855 and HK02_RS22850

4. Branched-chain alpha-keto acid dehydrogenase, E1 component, beta subunit (EC 1.2.4.4) (3MOBDC2)
   3-methyl-2-oxobutanoate + proton + Thiamine diphosphate -> 2-Methyl-1-hydroxypropyl-TPP + Carbon dioxide  (cytoplasm)
   Genes: HK02_RS22850 and HK02_RS22855

5. LPAMMPT, EC 1.2.4.4
   2-Methyl-1-hydroxypropyl-TPP + lipoamide <-> S-(2-Methylpropanoyl)-dihydrolipoamide + Thiamine diphosphate  (cytoplasm)
   Genes: HK02_RS22855 and HK02_RS22850

6. 2-methylpropanoyl-coa[c]:enzyme N6-(dihydrolipoyl)lysine (DHLCOALT), EC 2.3.1.168
   dihydrolipoamide + isobutyryl-CoA(4-) <-> S-(2-Methylpropanoyl)-dihydrolipoamide + Coenzyme A  (cytoplasm)
   Genes: HK02_RS22860 or HK02_RS17770 or HK02_RS01240

7. 3 methyl 2 oxopentanoate decarboxylase (3MOPDC2), EC 1.2.4.4
   3-methyl-2-oxopentanoate + proton + Thiamine diphosphate -> 2-Methyl-1-hydroxybutyl-TPP + Carbon dioxide  (cytoplasm)
   Genes: HK02_RS22850 and HK02_RS22855

8. 4-methyl-2-oxopentanoate decarboxylase (4MOPDC2), EC 1.2.4.4
   4-methyl-2-oxopentanoate + proton + Thiamine diphosphate -> 3-Methyl-1-hydroxybutyl-TPP + Carbon dioxide  (cytoplasm)
   Genes: HK02_RS22850 and HK02_RS22855

9. LPAMMBT, EC 1.2.4.4
   3-Methyl-1-hydroxybutyl-TPP + lipoamide <-> S-(3-Methylbutanoyl)-dihydrolipoamide + Thiamine diphosphate  (cytoplasm)
   Genes: HK02_RS22855 and HK02_RS22850

10. (S)-2-Aceto-2-hydroxybutanoate pyruvate-lyase (carboxylating) (ACHBPL), EC 2.2.1.6
   2-Oxobutanoate + Hydroxy ethyl Thiamin diphosphate <-> (S)-2-Aceto-2-hydroxybutanoate + Thiamine diphosphate  (cytoplasm)
   Genes: 1001716.3.3025_7.peg or 1001716.3.3026_6.peg

11. (S)-2-Aceto-2-hydroxybutanoate isomerase (2AHBUTI), EC 1.1.1.86, 5.4.99.3
   (S)-2-Aceto-2-hydroxybutanoate <-> (R)-3-Hydroxy-3-methyl-2-oxopentanoate  (cytoplasm)
   Genes: HK02_RS10650

12. (R)-2,3-Dihydroxy-3-methylpentanoate:NADP+ oxidoreductase (23DHMPO), EC 1.1.1.86
   (R)-2,3-Dihydroxy-3-methylpentanoate + Nicotinamide adenine dinucleotide phosphate <-> (R)-3-Hydroxy-3-methyl-2-oxopentanoate + proton + Nicotinamide adenine dinucleotide phosphate - reduced  (cytoplasm)
   Genes: HK02_RS10650

13. ketol-acid reductoisomerase (2-Acetolactate) (KARA2), EC 1.1.1.86
   (S)-2-Aceto-2-hydroxybutanoate + proton + Nicotinamide adenine dinucleotide phosphate - reduced <-> (R)-2,3-Dihydroxy-3-methylpentanoate + Nicotinamide adenine dinucleotide phosphate  (cytoplasm)
   Genes: 1001716.3.3024.peg

14. Dihydroxy-acid dehydratase (2,3-dihydroxy-3-methylpentanoate) (DHAD2), EC 4.2.1.9
   (R)-2,3-Dihydroxy-3-methylpentanoate -> 3-methyl-2-oxopentanoate + Water  (cytoplasm)
   Genes: 1001716.3.4625.peg or 1001716.3.4723.peg

15. Isoleucine Transaminase (ILETA), EC 2.6.1.42
   2-Oxoglutarate + L-isoleucine <-> 3-methyl-2-oxopentanoate + L-glutamate  (cytoplasm)
   Genes: 1001716.3.1542_18.peg

16. Leucine Transaminase (LEUTA), EC 2.6.1.42, 2.6.1.6, 2.6.1.67
   2-Oxoglutarate + L-leucine <-> 4-methyl-2-oxopentanoate + L-glutamate  (cytoplasm)
   Genes: 1001716.3.1542_18.peg

17. Valine Transaminase (VALTA), EC 2.6.1.42, 2.6.1.6
   2-Oxoglutarate + L-valine <-> 3-methyl-2-oxobutanoate + L-glutamate  (cytoplasm)
   Genes: 1001716.3.1542_18.peg

18. 3-methyl-2-oxobutanoate synthase (3MOBS), EC 2.3.3.13, 4.1.3.12
   3-Carboxy-3-hydroxy-4-methylpentanoate + Coenzyme A + proton <-> 3-methyl-2-oxobutanoate + Acetyl-CoA + Water  (cytoplasm)
   Genes: 1001716.3.92.peg

19. pyruvatethiamin diphosphate acetaldehydetransferase (ACLS_a), EC 2.2.1.6
   proton + Pyruvate + Thiamine diphosphate -> Carbon dioxide + Hydroxy ethyl Thiamin diphosphate  (cytoplasm)
   Genes: (HK02_RS10640 and HK02_RS10645) or HK02_RS18070 or (HK02_RS01230 and HK02_RS01235)

20. 2-Acetolactate pyruvate-lyase (carboxylating) (ACLS_b), EC 2.2.1.6
   (S)-2-Acetolactate + Thiamine diphosphate <-> Hydroxy ethyl Thiamin diphosphate + Pyruvate  (cytoplasm)
   Genes: 1001716.3.3025_7.peg or 1001716.3.3026_6.peg

21. Lipoamide synthase (LPAMS), EC 1.2.4.1
   S-Acetyldihydrolipoamide + Thiamine diphosphate -> Hydroxy ethyl Thiamin diphosphate + lipoamide  (cytoplasm)
   Genes: HK02_RS18070 or (HK02_RS01230 and HK02_RS01235)

22. (S)-2-methylbutanoyl-coa[c]:acceptor 2,3-oxidoreductase (2MECOAOX), EC 1.3.8.1, 1.3.8.7, 1.3.99.12
   2-methylbutanoyl-CoA(4-) + Flavin adenine dinucleotide oxidized <-> 2-methylcrotonoyl-CoA(4-) + Flavin adenine dinucleotide reduced  (cytoplasm)
   Genes: HK02_RS21435 or HK02_RS09830

23. 3-hydroxyisobutyryl-CoA hydrolase (3HBCOAHL), EC 3.1.2.4
   (S)-3-Hydroxyisobutyryl-CoA + Water -> 3-hydroxy-2-methylpropanoate + Coenzyme A + proton  (cytoplasm)
   Genes: HK02_RS21440

24. 3 hydroxyisobutyrate dehydrogenase (HIBD), EC 1.1.1.31
   3-hydroxy-2-methylpropanoate + Nicotinamide adenine dinucleotide -> 2-methyl-3-oxopropanoate + proton + Nicotinamide adenine dinucleotide - reduced  (cytoplasm)
   Genes: HK02_RS03275 or HK02_RS21275 or HK02_RS21445 or HK02_RS08010 or HK02_RS08020 or HK02_RS05190 or HK02_RS23075

25. methylmalonate-semialdehyde dehydrogenase (MMSAD1), EC 1.2.1.27
   2-methyl-3-oxopropanoate + Coenzyme A + Nicotinamide adenine dinucleotide -> Carbon dioxide + Nicotinamide adenine dinucleotide - reduced + Propanoyl-CoA  (cytoplasm)
   Genes: HK02_RS03945 or HK02_RS21430

26. (S)-2-methylbutanoyl-CoA:oxygen 2,3-oxidoreductase (ACOAD20), EC 1.3.8.1
   2 2-methylbutanoyl-CoA(4-) + O2 -> 2 2-methylcrotonoyl-CoA(4-) + 2 Water  (cytoplasm)
   Genes: HK02_RS15485 or HK02_RS03985 or HK02_RS09835 or HK02_RS07215 or HK02_RS09380 or HK02_RS12645 or HK02_RS09185 or HK02_RS24540 or HK02_RS15170 or HK02_RS16990 or HK02_RS01265 or HK02_RS22010 or HK02_RS09100 or HK02_RS11610 or HK02_RS07210 or HK02_RS12005 or HK02_RS07220 or HK02_RS16065 or HK02_RS00745 or HK02_RS09385 or HK02_RS18175

27. 3-Methylbutanoyl-CoA:(acceptor) 2,3-oxidoreductase (ACOAD8), EC 1.3.8.4
   Flavin adenine dinucleotide oxidized + Isovaleryl-CoA <-> 3-methylbut-2-enoyl-CoA(4-) + Flavin adenine dinucleotide reduced  (cytoplasm)
   Genes: HK02_RS16970 or HK02_RS17065 or HK02_RS21995 or HK02_RS03020

28. Methylcrotonyl-CoA carboxylase (MCCCr), EC 6.4.1.4
   3-methylbut-2-enoyl-CoA(4-) + ATP + Bicarbonate <-> trans-3-methylglutaconyl-CoA(5-) + ADP + proton + hydrogenphosphate  (cytoplasm)
   Genes: HK02_RS03015 or HK02_RS22005 or HK02_RS17060 or ((HK02_RS22000 or HK02_RS03010 or HK02_RS09125 or HK02_RS17055) and unknown gene)

29. (S)-3-Hydroxy-3-methylglutaryl-CoA hydro-lyase (MGCOAH), EC 4.2.1.18
   Hydroxymethylglutaryl-CoA <-> trans-3-methylglutaconyl-CoA(5-) + Water  (cytoplasm)
   Genes: HK02_RS22015

30. acyl-CoA dehydrogenase (Isobutiryl-CoA) (ACOADH2), EC 1.3.8.1
   2 isobutyryl-CoA(4-) + O2 -> 2 2-Methylprop-2-enoyl-CoA + 2 Water  (cytoplasm)
   Genes: HK02_RS09100 or HK02_RS11610 or HK02_RS12005 or HK02_RS07210 or HK02_RS07220 or HK02_RS16065 or HK02_RS09385 or HK02_RS00745 or HK02_RS18175 or HK02_RS09185 or HK02_RS24540 or HK02_RS15170 or HK02_RS16990 or HK02_RS01265 or HK02_RS22010

31. 2-Methylpropanoyl-coa[c]:(acceptor) 2,3-oxidoreductase (IBCOAMPO), EC 1.3.8.1, 1.3.8.7, 1.3.99.12
   Flavin adenine dinucleotide oxidized + isobutyryl-CoA(4-) <-> 2-Methylprop-2-enoyl-CoA + Flavin adenine dinucleotide reduced  (cytoplasm)
   Genes: HK02_RS21435 or HK02_RS09830

32. dihydroxy-acid dehydratase (2,3-dihydroxy-3-methylbutanoate) (DHAD1), EC 4.2.1.9
   (R)-2,3-Dihydroxy-3-methylbutanoate -> 3-methyl-2-oxobutanoate + Water  (cytoplasm)
   Genes: 1001716.3.4625.peg or 1001716.3.4723.peg

33. (2R,3S)-3-methylmalate:NAD+ oxidoreductase (IPMD2)
   D-erythro-3-Methylmalate + Nicotinamide adenine dinucleotide -> 2-Oxobutanoate + Carbon dioxide + Nicotinamide adenine dinucleotide - reduced  (cytoplasm)
   Genes: 1001716.3.3003.peg

34. 3-isopropylmalate dehydrogenase (EC 1.1.1.85) (IPMDr)
   3-Carboxy-2-hydroxy-4-methylpentanoate + Nicotinamide adenine dinucleotide <-> 3-Carboxy-4-methyl-2-oxopentanoate + proton + Nicotinamide adenine dinucleotide - reduced  (cytoplasm)
   Genes: 1001716.3.3003.peg

35. 2-Oxo-4-methyl-3-carboxypentanoate decarboxylation (OMCDC), EC 1.1.1.85
   3-Carboxy-4-methyl-2-oxopentanoate + proton -> 4-methyl-2-oxopentanoate + Carbon dioxide  (cytoplasm)

36. 3-isopropylmalate dehydratase (IPPMIa), EC 4.2.1.33
   3-Carboxy-2-hydroxy-4-methylpentanoate <-> 2-Isopropylmaleate + Water  (cytoplasm)
   Genes: 1001716.3.2993_16.peg or 1001716.3.2994_15.peg

37. 2-isopropylmalate hydratase (IPPMIb), EC 4.2.1.33
   2-Isopropylmaleate + Water <-> 3-Carboxy-3-hydroxy-4-methylpentanoate  (cytoplasm)
   Genes: 1001716.3.2993_16.peg or 1001716.3.2994_15.peg

38. ketol-acid reductoisomerase (2,3-dihydroxy-3-methylbutanoate) (KARA1), EC 1.1.1.86
   (R)-2,3-Dihydroxy-3-methylbutanoate + Nicotinamide adenine dinucleotide phosphate <-> (S)-2-Acetolactate + proton + Nicotinamide adenine dinucleotide phosphate - reduced  (cytoplasm)
   Genes: 1001716.3.3024.peg

39. (S)-2-Acetolactate isomerase (ALACI), EC 5.4.99.3, 1.1.1.86
   (S)-2-Acetolactate <-> 2-Oxo-3-hydroxyisovalerate  (cytoplasm)
   Genes: 1001716.3.3024.peg

40. ketol-acid reductoisomerase (2,3-dihydroxy-3-methylbutanoate) (KARA3), EC 1.1.1.86
   (R)-2,3-Dihydroxy-3-methylbutanoate + Nicotinamide adenine dinucleotide phosphate <-> 2-Oxo-3-hydroxyisovalerate + proton + Nicotinamide adenine dinucleotide phosphate - reduced  (cytoplasm)
   Genes: 1001716.3.3024.peg

41. 2-Methylacetyl-CoA thiolase (MACCOAT), EC 2.3.1.16
   2-methylacetoacetyl-CoA(4-) + Coenzyme A -> Acetyl-CoA + Propanoyl-CoA  (cytoplasm)
   Genes: HK02_RS23080 or HK02_RS07025 or HK02_RS07245 or HK02_RS09980 or HK02_RS22830 or HK02_RS22360 or HK02_RS18170 or HK02_RS12625 or HK02_RS20085 or HK02_RS24300 or HK02_RS03495 or HK02_RS21415

42. methylmalonate-semialdehyde dehydrogenase (malonic semialdehyde) (MMSAD3), EC 1.2.1.27
   Coenzyme A + 3-oxopropanoate + Nicotinamide adenine dinucleotide -> Acetyl-CoA + Carbon dioxide + Nicotinamide adenine dinucleotide - reduced  (cytoplasm)
   Genes: HK02_RS21430 or HK02_RS03945

Genes: HK02_RS10650, HK02_RS17770, HK02_RS01240, HK02_RS22860, HK02_RS21435, HK02_RS09830, HK02_RS21440, HK02_RS22850, HK02_RS22855, 1001716.3.92.peg, 1001716.3.3025_7.peg, 1001716.3.3026_6.peg, HK02_RS10640, HK02_RS10645, HK02_RS18070, HK02_RS01230, HK02_RS01235, HK02_RS15485, HK02_RS03985, HK02_RS09835, HK02_RS07215, HK02_RS09380, HK02_RS12645, HK02_RS09185, HK02_RS24540, HK02_RS15170, HK02_RS16990, HK02_RS01265, HK02_RS22010, HK02_RS09100, HK02_RS11610, HK02_RS07210, HK02_RS12005, HK02_RS07220, HK02_RS16065, HK02_RS00745, HK02_RS09385, HK02_RS18175, HK02_RS16970, HK02_RS17065, HK02_RS21995, HK02_RS03020, 1001716.3.3024.peg, 1001716.3.4625.peg, 1001716.3.4723.peg, HK02_RS03275, HK02_RS21275, HK02_RS21445, HK02_RS08010, HK02_RS08020, HK02_RS05190, HK02_RS23075, 1001716.3.1542_18.peg, 1001716.3.3003.peg, 1001716.3.2993_16.peg, 1001716.3.2994_15.peg, HK02_RS23080, HK02_RS07025, HK02_RS07245, HK02_RS09980, HK02_RS22830, HK02_RS22360, HK02_RS18170, HK02_RS12625, HK02_RS20085, HK02_RS24300, HK02_RS03495, HK02_RS21415, HK02_RS03015, HK02_RS22005, HK02_RS17060, HK02_RS22000, HK02_RS03010, HK02_RS09125, HK02_RS17055, HK02_RS22015, HK02_RS03945, HK02_RS21430